One subsystem of Ochrobactrum_A_rhizosphaerae_MAG_03_testmultiplegenomes (TheMEMOLab/SalmonMicrobialGenomeAtlas_SMGA), a genome-scale metabolic model of an organism or community that the file does not name: 5 reactions and 5 genes.
The model file names no subsystems; reactions are grouped by the subsystem or pathway that their identifiers have in BiGG, VMH, KEGG or MetaCyc, so a group may be only a fragment of its pathway.

reaction | equation | compartment | EC | gene rule | PMID
sn Glycero 3 phosphocholine glycerophosphohydrolase | H2O + Sn-Glycero-3-phosphocholine -> H+ + Glycerol 3-phosphate + Choline | cytosol | 3.1.4.2, 3.1.4.46 | Ochrobactrum_A_rhizosphaerae_MAG_03__testmultiplegenomes.RAST.CDS.2923 or Ochrobactrum_A_rhizosphaerae_MAG_03__testmultiplegenomes.RAST.CDS.3261 or Ochrobactrum_A_rhizosphaerae_MAG_03__testmultiplegenomes.RAST.CDS.587 | -
sn Glycerol 3 phosphate NAD plus 2 oxidoreductase | NAD+ + Glycerol 3-phosphate <-> H+ + NADH + Dihydroxyacetone phosphate | cytosol | 1.1.1.8, 1.1.1.94 | Ochrobactrum_A_rhizosphaerae_MAG_03__testmultiplegenomes.RAST.CDS.360 | -
sn Glycerol 3 phosphate NADP plus 2 oxidoreductase | NADP+ + Glycerol 3-phosphate <-> H+ + NADPH + Dihydroxyacetone phosphate | cytosol | 1.1.1.94 | Ochrobactrum_A_rhizosphaerae_MAG_03__testmultiplegenomes.RAST.CDS.360 | -
sn Glycerol 3 phosphate acceptor 2 oxidoreductase | H+ + FAD + Glycerol 3-phosphate <-> FADH2 + Dihydroxyacetone phosphate | cytosol | 1.1.5.3, 1.1.99.5 | Ochrobactrum_A_rhizosphaerae_MAG_03__testmultiplegenomes.RAST.CDS.2610 | -
sn Glycero 3 phosphoethanolamine glycerophosphohydrolase | H2O + Sn-Glycero-3-phosphoethanolamine -> H+ + Glycerol 3-phosphate + Ethanolamine | cytosol | 3.1.4.2, 3.1.4.46 | Ochrobactrum_A_rhizosphaerae_MAG_03__testmultiplegenomes.RAST.CDS.3261 or Ochrobactrum_A_rhizosphaerae_MAG_03__testmultiplegenomes.RAST.CDS.2923 or Ochrobactrum_A_rhizosphaerae_MAG_03__testmultiplegenomes.RAST.CDS.587 | -

Subsystem: Glycerophospholipid metabolism